One subsystem of SRR9206363.asm1 (Gibbons-Lab/2021_microbiome_course_data), a genome-scale metabolic model of an organism or community that the file does not name: 223 reactions and 84 genes (part 2 of 2).
The model file names no subsystems; reactions are grouped by the subsystem or pathway that their identifiers have in BiGG, VMH, KEGG or MetaCyc, so a group may be only a fragment of its pathway.

119. Ammonia transport out via proton antiport
   H+ [periplasm] + Ammonium [cytosol] → H+ [cytosol] + Ammonium [periplasm]
   Genes: k141_78_284

120. Nitrate transport via ABC system (periplasm), EC 3.6.3.26
   ATP [cytosol] + H2O [cytosol] + Nitrate [periplasm] → ADP [cytosol] + H+ [cytosol] + Nitrate [cytosol] + Phosphate [cytosol]
   Genes: k141_101_7 or k141_27_59 or k141_98_225
   Rhea 13181, 13182; MetaNetX MNXR101991

121. Nitrate transport in via proton symport (periplasm)
   H+ [periplasm] + Nitrate [periplasm] → H+ [cytosol] + Nitrate [cytosol]
   Genes: k141_102_50
   MetaNetX MNXR101993

122. Phosphatidate transport via ABC system (n-C12:0, periplasm)
   ATP [cytosol] + H2O [cytosol] + 1,2-didodecanoyl-sn-glycerol 3-phosphate [cytosol] → ADP [cytosol] + H+ [cytosol] + 1,2-didodecanoyl-sn-glycerol 3-phosphate [periplasm] + Phosphate [cytosol]
   Genes: k141_106_87
   MetaNetX MNXR102304

123. Phosphatidate transport via ABC system (n-C14:0, periplasm)
   ATP [cytosol] + H2O [cytosol] + 1,2-ditetradecanoyl-sn-glycerol 3-phosphate [cytosol] → ADP [cytosol] + H+ [cytosol] + 1,2-ditetradecanoyl-sn-glycerol 3-phosphate [periplasm] + Phosphate [cytosol]
   Genes: k141_106_87
   MetaNetX MNXR102305

124. Phosphatidate transport via ABC system (n-C14:1, periplasm)
   ATP [cytosol] + H2O [cytosol] + 1,2-ditetradec-7-enoyl-sn-glycerol 3-phosphate [cytosol] → ADP [cytosol] + H+ [cytosol] + 1,2-ditetradec-7-enoyl-sn-glycerol 3-phosphate [periplasm] + Phosphate [cytosol]
   Genes: k141_106_87
   MetaNetX MNXR102306

125. Phosphatidate transport via ABC system (n-C16:0, periplasm)
   ATP [cytosol] + H2O [cytosol] + 1,2-dihexadecanoyl-sn-glycerol 3-phosphate [cytosol] → ADP [cytosol] + H+ [cytosol] + 1,2-dihexadecanoyl-sn-glycerol 3-phosphate [periplasm] + Phosphate [cytosol]
   Genes: k141_106_87
   MetaNetX MNXR102307

126. Phosphatidate transport via ABC system (n-C16:1, periplasm)
   ATP [cytosol] + H2O [cytosol] + 1,2-dihexadec-9-enoyl-sn-glycerol 3-phosphate [cytosol] → ADP [cytosol] + H+ [cytosol] + 1,2-dihexadec-9-enoyl-sn-glycerol 3-phosphate [periplasm] + Phosphate [cytosol]
   Genes: k141_106_87
   MetaNetX MNXR102308

127. Phosphatidate transport via ABC system (n-C18:0, periplasm)
   ATP [cytosol] + H2O [cytosol] + 1,2-dioctadecanoyl-sn-glycerol 3-phosphate [cytosol] → ADP [cytosol] + H+ [cytosol] + 1,2-dioctadecanoyl-sn-glycerol 3-phosphate [periplasm] + Phosphate [cytosol]
   Genes: k141_106_87
   MetaNetX MNXR102309

128. Phosphatidate transport via ABC system (n-C18:1, periplasm)
   ATP [cytosol] + H2O [cytosol] + 1,2-dioctadec-11-enoyl-sn-glycerol 3-phosphate [cytosol] → ADP [cytosol] + H+ [cytosol] + 1,2-dioctadec-11-enoyl-sn-glycerol 3-phosphate [periplasm] + Phosphate [cytosol]
   Genes: k141_106_87
   MetaNetX MNXR102310

129. Phosphatidylethanolamine transport via ABC system (n-C12:0, periplasm)
   ATP [cytosol] + H2O [cytosol] + Phosphatidylethanolamine (didodecanoyl, n-C12:0) [cytosol] → ADP [cytosol] + H+ [cytosol] + Phosphatidylethanolamine (didodecanoyl, n-C12:0) [periplasm] + Phosphate [cytosol]
   Genes: k141_106_87
   MetaNetX MNXR102441

130. Phosphatidylethanolamine transport via ABC system (n-C14:0, periplasm)
   ATP [cytosol] + H2O [cytosol] + Phosphatidylethanolamine (ditetradecanoyl, n-C14:0) [cytosol] → ADP [cytosol] + H+ [cytosol] + Phosphatidylethanolamine (ditetradecanoyl, n-C14:0) [periplasm] + Phosphate [cytosol]
   Genes: k141_106_87
   MetaNetX MNXR102442

131. Phosphatidylethanolamine transport via ABC system (n-C14:1, periplasm)
   ATP [cytosol] + H2O [cytosol] + Phosphatidylethanolamine (ditetradec-7-enoyl, n-C14:1) [cytosol] → ADP [cytosol] + H+ [cytosol] + Phosphatidylethanolamine (ditetradec-7-enoyl, n-C14:1) [periplasm] + Phosphate [cytosol]
   Genes: k141_106_87
   MetaNetX MNXR102443

132. Phosphatidylethanolamine transport via ABC system (n-C16:1, periplasm)
   ATP [cytosol] + H2O [cytosol] + Phosphatidylethanolamine (dihexadec-9enoyl, n-C16:1) [cytosol] → ADP [cytosol] + H+ [cytosol] + Phosphatidylethanolamine (dihexadec-9enoyl, n-C16:1) [periplasm] + Phosphate [cytosol]
   Genes: k141_106_87
   MetaNetX MNXR102445

133. Phosphatidylethanolamine transport via ABC system (n-C18:0, periplasm)
   ATP [cytosol] + H2O [cytosol] + Phosphatidylethanolamine (dioctadecanoyl, n-C18:0) [cytosol] → ADP [cytosol] + H+ [cytosol] + Phosphatidylethanolamine (dioctadecanoyl, n-C18:0) [periplasm] + Phosphate [cytosol]
   Genes: k141_106_87
   MetaNetX MNXR102450

134. Phosphatidylethanolamine transport via ABC system (n-C18:1, periplasm)
   ATP [cytosol] + H2O [cytosol] + Phosphatidylethanolamine (dioctadec-11-enoyl, n-C18:1) [cytosol] → ADP [cytosol] + H+ [cytosol] + Phosphatidylethanolamine (dioctadec-11-enoyl, n-C18:1) [periplasm] + Phosphate [cytosol]
   Genes: k141_106_87
   MetaNetX MNXR102459

135. Phosphatidylglycerol transport via ABC system (n-C12:0, periplasm)
   ATP [cytosol] + H2O [cytosol] + Phosphatidylglycerol (didodecanoyl, n-C12:0) [cytosol] → ADP [cytosol] + H+ [cytosol] + Phosphatidylglycerol (didodecanoyl, n-C12:0) [periplasm] + Phosphate [cytosol]
   Genes: k141_106_87
   MetaNetX MNXR102516

136. Phosphatidylglycerol transport via ABC system (n-C14:0, periplasm)
   ATP [cytosol] + H2O [cytosol] + Phosphatidylglycerol (ditetradecanoyl, n-C14:0) [cytosol] → ADP [cytosol] + H+ [cytosol] + Phosphatidylglycerol (ditetradecanoyl, n-C14:0) [periplasm] + Phosphate [cytosol]
   Genes: k141_106_87
   MetaNetX MNXR102517

137. Phosphatidylglycerol transport via ABC system (n-C14:1, periplasm)
   ATP [cytosol] + H2O [cytosol] + Phosphatidylglycerol (ditetradec-7-enoyl, n-C14:1) [cytosol] → ADP [cytosol] + H+ [cytosol] + Phosphatidylglycerol (ditetradec-7-enoyl, n-C14:1) [periplasm] + Phosphate [cytosol]
   Genes: k141_106_87
   MetaNetX MNXR102518

138. Phosphatidylglycerol transport via ABC system (n-C16:0, periplasm)
   ATP [cytosol] + H2O [cytosol] + Phosphatidylglycerol (dihexadecanoyl, n-C16:0) [cytosol] → ADP [cytosol] + H+ [cytosol] + Phosphatidylglycerol (dihexadecanoyl, n-C16:0) [periplasm] + Phosphate [cytosol]
   Genes: k141_106_87
   MetaNetX MNXR102519

139. Phosphatidylglycerol transport via ABC system (n-C16:1, periplasm)
   ATP [cytosol] + H2O [cytosol] + Phosphatidylglycerol (dihexadec-9-enoyl, n-C16:1) [cytosol] → ADP [cytosol] + H+ [cytosol] + Phosphatidylglycerol (dihexadec-9-enoyl, n-C16:1) [periplasm] + Phosphate [cytosol]
   Genes: k141_106_87
   MetaNetX MNXR102520

140. Phosphatidylglycerol transport via ABC system (n-C18:0, periplasm)
   ATP [cytosol] + H2O [cytosol] + Phosphatidylglycerol (dioctadecanoyl, n-C18:0) [cytosol] → ADP [cytosol] + H+ [cytosol] + Phosphatidylglycerol (dioctadecanoyl, n-C18:0) [periplasm] + Phosphate [cytosol]
   Genes: k141_106_87
   MetaNetX MNXR102521

141. Phosphatidylglycerol transport via ABC system (n-C18:1, periplasm)
   ATP [cytosol] + H2O [cytosol] + Phosphatidylglycerol (dioctadec-11-enoyl, n-C18:1) [cytosol] → ADP [cytosol] + H+ [cytosol] + Phosphatidylglycerol (dioctadec-11-enoyl, n-C18:1) [periplasm] + Phosphate [cytosol]
   Genes: k141_106_87
   MetaNetX MNXR102524

142. Phosphatidylglycerophosphate transport via ABC system (n-C12:0, periplasm)
   ATP [cytosol] + H2O [cytosol] + Phosphatidylglycerophosphate (didodecanoyl, n-C12:0) [cytosol] → ADP [cytosol] + H+ [cytosol] + Phosphatidylglycerophosphate (didodecanoyl, n-C12:0) [periplasm] + Phosphate [cytosol]
   Genes: k141_106_87
   MetaNetX MNXR102550

143. Phosphatidylglycerophosphate transport via ABC system (n-C14:0, periplasm)
   ATP [cytosol] + H2O [cytosol] + Phosphatidylglycerophosphate (ditetradecanoyl, n-C14:0) [cytosol] → ADP [cytosol] + H+ [cytosol] + Phosphatidylglycerophosphate (ditetradecanoyl, n-C14:0) [periplasm] + Phosphate [cytosol]
   Genes: k141_106_87
   MetaNetX MNXR102551

144. Phosphatidylglycerophosphate transport via ABC system (n-C14:1, periplasm)
   ATP [cytosol] + H2O [cytosol] + Phosphatidylglycerophosphate (ditetradec-7-enoyl, n-C14:1) [cytosol] → ADP [cytosol] + H+ [cytosol] + Phosphatidylglycerophosphate (ditetradec-7-enoyl, n-C14:1) [periplasm] + Phosphate [cytosol]
   Genes: k141_106_87
   MetaNetX MNXR102552

145. Phosphatidylglycerophosphate transport via ABC system (n-C16:0, periplasm)
   ATP [cytosol] + H2O [cytosol] + Phosphatidylglycerophosphate (dihexadecanoyl, n-C16:0) [cytosol] → ADP [cytosol] + H+ [cytosol] + Phosphatidylglycerophosphate (dihexadecanoyl, n-C16:0) [periplasm] + Phosphate [cytosol]
   Genes: k141_106_87
   MetaNetX MNXR102553

146. Phosphatidylglycerophosphate transport via ABC system (n-C16:1, periplasm)
   ATP [cytosol] + H2O [cytosol] + Phosphatidylglycerophosphate (dihexadec-9-enoyl, n-C16:1) [cytosol] → ADP [cytosol] + H+ [cytosol] + Phosphatidylglycerophosphate (dihexadec-9-enoyl, n-C16:1) [periplasm] + Phosphate [cytosol]
   Genes: k141_106_87
   MetaNetX MNXR102554

147. Phosphatidylglycerophosphate transport via ABC system (n-C18:0, periplasm)
   ATP [cytosol] + H2O [cytosol] + Phosphatidylglycerophosphate (dioctadecanoyl, n-C18:0) [cytosol] → ADP [cytosol] + H+ [cytosol] + Phosphatidylglycerophosphate (dioctadecanoyl, n-C18:0) [periplasm] + Phosphate [cytosol]
   Genes: k141_106_87
   MetaNetX MNXR102555

148. Phosphatidylglycerophosphate transport via ABC system (n-C18:1, periplasm)
   ATP [cytosol] + H2O [cytosol] + Phosphatidylglycerophosphate (dioctadec-11-enoyl, n-C18:1) [cytosol] → ADP [cytosol] + H+ [cytosol] + Phosphatidylglycerophosphate (dioctadec-11-enoyl, n-C18:1) [periplasm] + Phosphate [cytosol]
   Genes: k141_106_87
   MetaNetX MNXR102558

149. Phosphate transport in via three Na+ symporter (periplasm)
   3 Sodium [periplasm] + Phosphate [periplasm] → 3 Sodium [cytosol] + Phosphate [cytosol]
   Genes: k141_67_87
   MetaNetX MNXR102874

150. Inorganic diphosphatase (one proton translocation) (periplasm), EC 3.6.1.1
   H2O [cytosol] + Diphosphate [cytosol] → H+ [periplasm] + 2 Phosphate [cytosol]
   Genes: k141_106_57
   Rhea 24576, 24577; KEGG R00004; MetaNetX MNXR100808

151. L-Prolinylglycine (Pro-Gly) transport via ABC system (periplasm)
   ATP [cytosol] + H2O [cytosol] + L-Prolinylglycine [periplasm] → ADP [cytosol] + H+ [cytosol] + Phosphate [cytosol] + L-Prolinylglycine [cytosol]
   Genes: k141_98_225
   MetaNetX MNXR103190

152. L-proline transport via ABC system (periplasm)
   ATP [cytosol] + H2O [cytosol] + L-Proline [periplasm] → ADP [cytosol] + H+ [cytosol] + Phosphate [cytosol] + L-Proline [cytosol]
   Genes: k141_31_136 or k141_48_7 or k141_67_61 or (k141_48_6 and k141_48_7)
   Rhea 29815, 29816; MetaNetX MNXR103210

153. Putrescine transport via ABC system (periplasm), EC 3.6.3.31
   ATP [cytosol] + H2O [cytosol] + Putrescine [periplasm] → ADP [cytosol] + H+ [cytosol] + Phosphate [cytosol] + Putrescine [cytosol]
   Genes: k141_78_11 or k141_78_13 or (k141_27_59 and k141_78_13) or (k141_78_11 and k141_78_12) or (k141_78_11 and k141_78_13) or (k141_106_63 and k141_78_12 and k141_78_13) or (k141_27_59 and k141_78_12 and k141_78_13) or (k141_78_11 and k141_78_12 and k141_78_13)
   Rhea 29995, 29996; MetaNetX MNXR103338

154. P methyltoluene passive diffusion
   P-methyltoluene [periplasm] → P-methyltoluene [cytosol]
   MetaNetX MNXR103388

155. R 3 Hydroxy acid transport diffusion C70   periplasm
   3 hydroxyheptanoic acid [periplasm] ⇌ 3 hydroxyheptanoic acid [cytosol]

156. R 3 Hydroxyphenyl acid transport diffusion C100   periplasm
   3 Hydroxy 10 phenyldecanoic acid [periplasm] ⇌ 3 Hydroxy 10 phenyldecanoic acid [cytosol]

157. R 3 Hydroxyphenyl acid transport diffusion C50   periplasm
   3 Hydroxy 5 phenylpentanoic acic [periplasm] ⇌ 3 Hydroxy 5 phenylpentanoic acic [cytosol]

158. R 3 Hydroxyphenyl acid transport diffusion C60   periplasm
   3 Hydroxy 6 phenylhexanoic acid [periplasm] ⇌ 3 Hydroxy 6 phenylhexanoic acid [cytosol]

159. R 3 Hydroxyphenyl acid transport diffusion C70   periplasm
   3 Hydroxy 7 phenylheptanoic acid [periplasm] ⇌ 3 Hydroxy 7 phenylheptanoic acid [cytosol]

160. R 3 Hydroxyphenyl acid transport diffusion C80   periplasm
   3 Hydroxy 8 phenyloctanoic acid [periplasm] ⇌ 3 Hydroxy 8 phenyloctanoic acid [cytosol]

161. R 3 Hydroxyphenyl acid transport diffusion C90   periplasm
   3 Hydroxy 9 phenylnonanoic acid [periplasm] ⇌ 3 Hydroxy 9 phenylnonanoic acid [cytosol]

162. D-ribose transport via ABC system (periplasm), EC 3.6.3.17
   ATP [cytosol] + H2O [cytosol] + D-Ribose [periplasm] → ADP [cytosol] + H+ [cytosol] + Phosphate [cytosol] + D-Ribose [cytosol]
   Genes: k141_42_93 or k141_78_158
   Rhea 29903, 29904; MetaNetX MNXR104034

163. L-rhamnose transport via proton symport (periplasm)
   H+ [periplasm] + L-Rhamnose [periplasm] → H+ [cytosol] + L-Rhamnose [cytosol]
   Genes: k141_101_56
   Rhea 29947, 29948; MetaNetX MNXR104041

164. Salmochelin S4 transport via ABC system periplasm
   ATP [cytosol] + H2O [cytosol] + Salmochelin-S4 [cytosol] → ADP [cytosol] + H+ [cytosol] + Phosphate [cytosol] + Salmochelin-S4 [periplasm]
   Genes: k141_106_87
   MetaNetX MNXR104260

165. Sulfite transport via ABC system (periplasm)
   ATP [cytosol] + H2O [cytosol] + Sulfite [periplasm] → ADP [cytosol] + H+ [cytosol] + Phosphate [cytosol] + Sulfite [cytosol]
   Genes: k141_102_304 or k141_27_59
   MetaNetX MNXR104458

166. Sulfate transport via sodium symport
   Sodium [periplasm] + Sulfate [periplasm] → Sodium [cytosol] + Sulfate [cytosol]
   Genes: k141_78_93

167. Sucrose transport via PEP:Pyr  (periplasm)
   Phosphoenolpyruvate [cytosol] + Sucrose [periplasm] → Pyruvate [cytosol] + Sucrose 6-phosphate [cytosol]
   Genes: k141_78_255
   MetaNetX MNXR104643

168. D-tartrate transport via proton symport (3 H) (periplasm)
   3 H+ [periplasm] + D-tartrate [periplasm] → 3 H+ [cytosol] + D-tartrate [cytosol]
   Genes: k141_23_378
   MetaNetX MNXR104725

169. Thymidine transport in via proton symport (periplasm)
   H+ [periplasm] + Thymidine [periplasm] → H+ [cytosol] + Thymidine [cytosol]
   Genes: k141_63_62
   Rhea 29955, 29956; MetaNetX MNXR104818

170. L-threonine transport via ABC system (periplasm)
   ATP [cytosol] + H2O [cytosol] + L-Threonine [periplasm] → ADP [cytosol] + H+ [cytosol] + Phosphate [cytosol] + L-Threonine [cytosol]
   Genes: k141_102_306 or (k141_102_306 and k141_78_158)
   MetaNetX MNXR104849

171. Trinitrotoluene transport via diffusion  periplasm to cytosol  irreversible
   2 4 6 Trinitrotoluene [periplasm] → 2 4 6 Trinitrotoluene [cytosol]

172. Toluene transport via diffusion
   Toluene [periplasm] → Toluene [cytosol]
   MetaNetX MNXR104917

173. Trehalose transport via PEP:Pyr PTS (periplasm), EC 2.7.1.69
   Phosphoenolpyruvate [cytosol] + Trehalose [periplasm] → Pyruvate [cytosol] + Alpha,alpha'-Trehalose 6-phosphate [cytosol]
   Genes: k141_78_255
   MetaNetX MNXR104931

174. Tetracycline transport
   H+ [periplasm] + Tetracycline [periplasm] → H+ [cytosol] + Tetracycline [cytosol]

175. Uracil transport in via proton symport (periplasm)
   H+ [periplasm] + Uracil [periplasm] → H+ [cytosol] + Uracil [cytosol]
   Genes: k141_78_285 or k141_7_70
   Rhea 29239, 29240; MetaNetX MNXR105148

176. Urea transport via facilitate diffusion (periplasm)
   Urea [periplasm] ⇌ Urea [cytosol]
   Genes: k141_87_58
   Rhea 32799, 32800; MetaNetX MNXR105156

177. Uridine transport in via proton symport (periplasm)
   H+ [periplasm] + Uridine [periplasm] → H+ [cytosol] + Uridine [cytosol]
   Genes: k141_63_62
   Rhea 29951, 29952; MetaNetX MNXR105166

178. L-valine transport via ABC system (periplasm)
   ATP [cytosol] + H2O [cytosol] + L-Valine [periplasm] → ADP [cytosol] + H+ [cytosol] + Phosphate [cytosol] + L-Valine [cytosol]
   Genes: k141_102_306 or k141_105_83 or k141_67_61 or (k141_102_306 and k141_31_136) or (k141_102_306 and k141_78_158)
   Rhea 29803, 29804; MetaNetX MNXR105187

179. Xanthine transport in via proton symport (periplasm)
   H+ [periplasm] + Xanthine [periplasm] → H+ [cytosol] + Xanthine [cytosol]
   Genes: k141_78_285 or k141_7_70
   Rhea 29663, 29664; MetaNetX MNXR105227

180. Xanthosine transport via proton symport (periplasm)
   H+ [periplasm] + Xanthosine [periplasm] → H+ [cytosol] + Xanthosine [cytosol]
   Genes: k141_63_62
   Rhea 28939, 28940; MetaNetX MNXR105246

181. D-xylose transport in via proton symport (periplasm)
   H+ [periplasm] + D-Xylose [periplasm] → H+ [cytosol] + D-Xylose [cytosol]
   Genes: k141_23_132 or k141_82_203 or k141_98_102
   Rhea 28959, 28960; MetaNetX MNXR105271

182. 4-hydroxybenzoate transport out via antiporter
   4-Hydroxybenzoate [cytosol] + H+ [periplasm] → 4-Hydroxybenzoate [periplasm] + H+ [cytosol]
   Genes: k141_23_338

183. UHBZ1t LPAREN pp RPAREN
   4-Hydroxybenzoate [periplasm] + H+ [periplasm] → 4-Hydroxybenzoate [cytosol] + H+ [cytosol]
   MetaNetX MNXR105109

184. Autoinducer-2 ABC transporter
   ATP [cytosol] + H2O [cytosol] + (2R,4S)-2-methyl-2,3,3,4-tetrahydroxytetrahydrofuran [periplasm] → ADP [cytosol] + H+ [cytosol] + (2R,4S)-2-methyl-2,3,3,4-tetrahydroxytetrahydrofuran [cytosol] + Phosphate [cytosol]
   Genes: k141_78_158

185. Quorum signal AI-2 exporter
   (2R,4S)-2-methyl-2,3,3,4-tetrahydroxytetrahydrofuran [cytosol] → (2R,4S)-2-methyl-2,3,3,4-tetrahydroxytetrahydrofuran [periplasm]

186. L-arabinose transport via proton symport (periplasm)
   L-Arabinose [periplasm] + H+ [periplasm] → L-Arabinose [cytosol] + H+ [cytosol]
   Genes: k141_31_99 or k141_82_203
   MetaNetX MNXR95936

187. L-arabinose transport via proton antiport (periplasm)
   L-Arabinose [cytosol] + H+ [periplasm] → L-Arabinose [periplasm] + H+ [cytosol]
   Genes: k141_91_168
   MetaNetX MNXR95937

188. Arsenate reversible transport via symport (periplasm)
   Arsenate [periplasm] + H+ [periplasm] → Arsenate [cytosol] + H+ [cytosol]
   Genes: k141_49_47
   MetaNetX MNXR96074

189. Arsenate transporter via sodium antiport (periplasm)
   Arsenate [cytosol] + Sodium [periplasm] → Arsenate [periplasm] + Sodium [cytosol]
   MetaNetX MNXR96075

190. Lysine/Cadaverine antiporter (periplasm)
   1,5-Diaminopentane [cytosol] + H+ [periplasm] + L-Lysine [periplasm] → 1,5-Diaminopentane [periplasm] + H+ [cytosol] + L-Lysine [cytosol]
   MetaNetX MNXR96445

191. L-lysine transport out via proton antiport (cytoplasm to periplasm)
   H+ [periplasm] + L-Lysine [cytosol] → H+ [cytosol] + L-Lysine [periplasm]
   Genes: k141_78_330
   MetaNetX MNXR101267

192. Cadmium (Cd+2) transport out via proton antiport (periplasm)
   Cadmium [cytosol] + H+ [periplasm] + Potassium [periplasm] → Cadmium [periplasm] + H+ [cytosol] + Potassium [cytosol]
   Genes: k141_102_155 or (k141_42_95 and k141_78_279)
   MetaNetX MNXR96498

193. Ammonium transport out via K+ antiport (periplasm)
   Potassium [cytosol] + Ammonium [periplasm] → Potassium [periplasm] + Ammonium [cytosol]
   Genes: k141_78_100
   MetaNetX MNXR101952

194. Cobalt transport out via proton antiporter (periplasm)
   Co2+ [cytosol] + H+ [periplasm] + Potassium [periplasm] → Co2+ [periplasm] + H+ [cytosol] + Potassium [cytosol]
   Genes: k141_102_155 or (k141_42_95 and k141_78_279)
   MetaNetX MNXR96822

195. Iron(II) transport out via antiport (periplasm)
   Fe2+ [cytosol] + H+ [periplasm] + Potassium [periplasm] → Fe2+ [periplasm] + H+ [cytosol] + Potassium [cytosol]
   Genes: k141_102_155 or (k141_42_95 and k141_78_279)
   MetaNetX MNXR99507

196. Iron (II) transport via ABC system (GTP) (periplasm)
   Fe2+ [periplasm] + GTP [cytosol] + H2O [cytosol] → Fe2+ [cytosol] + GDP [cytosol] + H+ [cytosol] + Phosphate [cytosol]
   Genes: k141_105_150
   MetaNetX MNXR99502

197. H+/K+ gastric/non-gastric P-ATPase and ABC ATPase (periplasm), EC 3.6.3.10, 3.6.3.12
   ATP [cytosol] + H2O [cytosol] + Potassium [periplasm] → ADP [cytosol] + H+ [periplasm] + Potassium [cytosol] + Phosphate [cytosol]
   Genes: k141_71_15 and k141_71_16 and k141_71_17
   Rhea 16777, 16778; MetaNetX MNXR100657

198. Nickel transport out via antiport (periplasm)
   H+ [periplasm] + Potassium [periplasm] + Nickel [cytosol] → H+ [cytosol] + Potassium [cytosol] + Nickel [periplasm]
   Genes: k141_102_155 or (k141_42_95 and k141_78_279)
   MetaNetX MNXR101957

199. Zinc transport out via antiport (periplasm)
   H+ [periplasm] + Potassium [periplasm] + Zinc [cytosol] → H+ [cytosol] + Potassium [cytosol] + Zinc [periplasm]
   Genes: k141_102_155 or (k141_42_95 and k141_78_279)
   MetaNetX MNXR105279

200. D-carnitine transport via ABC system (periplasm)
   ATP [cytosol] + D-Carnitine [periplasm] + H2O [cytosol] → ADP [cytosol] + D-Carnitine [cytosol] + H+ [cytosol] + Phosphate [cytosol]
   Genes: k141_48_6 and k141_48_7
   MetaNetX MNXR96902

201. L-carnitine/D-carnitine antiporter (periplasm)
   D-Carnitine [cytosol] + L-Carnitine [periplasm] → D-Carnitine [periplasm] + L-Carnitine [cytosol]
   MetaNetX MNXR96909

202. Chromate transport via ABC system (periplasm)
   ATP [cytosol] + Chromate [periplasm] + H2O [cytosol] → ADP [cytosol] + Chromate [cytosol] + H+ [cytosol] + Phosphate [cytosol]
   Genes: k141_102_304 or k141_27_59
   MetaNetX MNXR96912

203. Chromate transport out via proton antiport (cytoplasm to periplasm)
   Chromate [cytosol] + H+ [periplasm] → Chromate [periplasm] + H+ [cytosol]
   Genes: k141_105_10 and k141_23_328
   MetaNetX MNXR96913

204. L-cysteine export via ABC system (cytoplasm to periplasm), EC 3.6.3.21
   ATP [cytosol] + L-Cysteine [cytosol] + H2O [cytosol] → ADP [cytosol] + L-Cysteine [periplasm] + H+ [cytosol] + Phosphate [cytosol]
   Genes: k141_54_19 or k141_78_61
   Rhea 29783, 29784; MetaNetX MNXR97026

205. L-cysteine uptake via ABC system (periplasm), EC 3.6.3.21
   ATP [cytosol] + L-Cysteine [periplasm] + H2O [cytosol] → ADP [cytosol] + L-Cysteine [cytosol] + H+ [cytosol] + Phosphate [cytosol]
   Genes: k141_106_63
   Rhea 29783, 29784; MetaNetX MNXR97025

206. D-arabinose transport via proton symport (periplasm)
   D Arabinose [periplasm] + H+ [periplasm] → D Arabinose [cytosol] + H+ [cytosol]
   Genes: k141_31_99 or k141_82_203
   MetaNetX MNXR97148

207. D-arabinose transport via proton antiport (periplasm)
   D Arabinose [cytosol] + H+ [periplasm] → D Arabinose [periplasm] + H+ [cytosol]
   Genes: k141_91_168
   MetaNetX MNXR97149

208. Glycine betaine transport via ABC system (periplasm)
   ATP [cytosol] + Glycine betaine [periplasm] + H2O [cytosol] → ADP [cytosol] + Glycine betaine [cytosol] + H+ [cytosol] + Phosphate [cytosol]
   Genes: k141_48_7 or (k141_48_6 and k141_48_7) or (k141_48_5 and k141_48_6 and k141_48_7)
   Rhea 32783, 32784; MetaNetX MNXR100314

209. Glycine betaine transport via proton antiport (periplasm)
   Glycine betaine [cytosol] + H+ [periplasm] → Glycine betaine [periplasm] + H+ [cytosol]

210. Glycine transport in via sodium symport (periplasm)
   Glycine [periplasm] + Sodium [periplasm] → Glycine [cytosol] + Sodium [cytosol]
   Genes: k141_7_67
   MetaNetX MNXR100351

211. Glycine transport via facillitated diffusion
   Glycine [cytosol] ⇌ Glycine [periplasm]
   Genes: k141_87_58

212. Guanosine transport in via proton symport (periplasm)
   Guanosine [periplasm] + H+ [periplasm] → Guanosine [cytosol] + H+ [cytosol]
   Genes: k141_63_62
   MetaNetX MNXR100434

213. Guanosine transport out via proton antiport (periplasm)
   Guanosine [cytosol] + H+ [periplasm] → Guanosine [periplasm] + H+ [cytosol]
   Genes: k141_84_89

214. Inosine transport in via proton symport (periplasm)
   H+ [periplasm] + Inosine [periplasm] → H+ [cytosol] + Inosine [cytosol]
   Genes: k141_63_62
   Rhea 29963, 29964; MetaNetX MNXR100850

215. Inosine transport out via proton antiport (perisplasm)
   H+ [periplasm] + Inosine [cytosol] → H+ [cytosol] + Inosine [periplasm]
   Genes: k141_84_89

216. Melibiose transport in via symport (periplasm)
   H+ [periplasm] + Melibiose [periplasm] → H+ [cytosol] + Melibiose [cytosol]
   Genes: k141_23_132
   MetaNetX MNXR138587

217. Melibiose transport in via antiport (periplasm)
   H+ [periplasm] + Melibiose [cytosol] → H+ [cytosol] + Melibiose [periplasm]
   Genes: k141_91_168
   MetaNetX MNXR138588

218. Manganese transport in via permease (no H+)
   Manganese [cytosol] → Manganese [periplasm]
   Genes: k141_49_114

219. Manganese (Mn+2) transport in via proton symport (periplasm)
   H+ [periplasm] + Manganese [periplasm] → H+ [cytosol] + Manganese [cytosol]
   Genes: k141_78_239 or k141_91_24
   Rhea 29007, 29008; MetaNetX MNXR101681

220. Protoheme transport via ABC system  periplasm to cytosol
   ATP [cytosol] + H2O [cytosol] + Protoheme [periplasm] → ADP [cytosol] + H+ [cytosol] + Protoheme [cytosol] + Phosphate [cytosol]
   Genes: k141_107_317 and k141_82_3

221. Protoheme transport via ABC system (periplasm), EC 3.6.3.41
   ATP [cytosol] + H2O [cytosol] + Protoheme [cytosol] → ADP [cytosol] + H+ [cytosol] + Protoheme [periplasm] + Phosphate [cytosol]
   Genes: k141_105_83
   Rhea 19261, 19262; MetaNetX MNXR102624

222. Spermidine transport via ABC system (periplasm), EC 3.6.3.31
   ATP [cytosol] + H2O [cytosol] + Spermidine [periplasm] → ADP [cytosol] + H+ [cytosol] + Phosphate [cytosol] + Spermidine [cytosol]
   Genes: k141_78_11 or (k141_78_11 and k141_78_12) or (k141_78_11 and k141_78_12 and k141_78_13)
   Rhea 29999, 30000; MetaNetX MNXR104494

223. Spermidine transport out via proton antiport (periplasm)
   H+ [periplasm] + Spermidine [cytosol] → H+ [cytosol] + Spermidine [periplasm]
   Rhea 28735, 28736; MetaNetX MNXR104497

Subsystem: Transport, Inner Membrane